C_symbiosum (DriesClose/Validation-PaRMMoSaHN): Reactions with no subsystem (part 2 of 2)
Organism: an organism or community that the file does not name
320 reactions and 125 genes.

reaction | equation | compartment | EC | gene rule | PMID
rxn13849_c0: D-mannose transport via ABC system | H2O [cytosol] + ATP [cytosol] + D-Mannose [extracellular space] => Phosphate [cytosol] + H+ [cytosol] + ADP [cytosol] + D-Mannose [cytosol] | several | - | NOEMGP_06250 or NOEMGP_08330 or NOEMGP_13275 | -
rxn13853_c0: D-mannitol transport via ABC system | H2O [cytosol] + ATP [cytosol] + D-Mannitol [extracellular space] => Phosphate [cytosol] + H+ [cytosol] + ADP [cytosol] + D-Mannitol [cytosol] | several | - | NOEMGP_08330 | -
rxn43262_c0: Deoxycholate transporter | H+ [cytosol] + Deoxycholate [cytosol] <=> H+ [extracellular space] + Deoxycholate [extracellular space] | several | - | NOEMGP_04340 or NOEMGP_17035 or NOEMGP_21135 | -
rxn90019_c0: folate ABC transporter | H2O [cytosol] + ATP [cytosol] + Folate [extracellular space] => Phosphate [cytosol] + H+ [cytosol] + ADP [cytosol] + Folate [cytosol] | several | - | NOEMGP_16340 | -
rxn05319_c0: H2Ot5 | H2O [extracellular space] <=> H2O [cytosol] | several | - | - | -
rxn05466_c0: Ammonia transport via diffusion | NH3 [extracellular space] <=> NH3 [cytosol] | several | - | - | -
rxn05467_c0: CO2 transporter via diffusion | CO2 [extracellular space] <=> CO2 [cytosol] | several | - | - | -
rxn05468_c0: O2 transport via diffusion | O2 [extracellular space] <=> O2 [cytosol] | several | - | - | -
rxn05481_c0: 5-Methylthio-D-ribose transport in/out via proton symport | H+ [extracellular space] + 5-Methylthio-D-ribose [extracellular space] <=> H+ [cytosol] + 5-Methylthio-D-ribose [cytosol] | several | - | - | -
rxn07919_c0: (R)-Propane-1,2-diol transport via diffusion (extracellular to periplasm) | (R)-1,2-Propanediol [cytosol] <=> (R)-1,2-Propanediol [extracellular space] | several | - | - | -
rxn07921_c0: (S)-Propane-1,2-diol transport via diffusion (extracellular to periplasm) | 1,2-Propanediol [cytosol] <=> 1,2-Propanediol [extracellular space] | several | - | - | -
rxn08276_c0: Cyanide transport via diffusion (extracellular to periplasm) | HCN [cytosol] <=> HCN [extracellular space] | several | - | - | -
rxn08358_c0: Dimethyl sulfoxide transport via diffusion (extracellular to periplasm) | DMSO [cytosol] <=> DMSO [extracellular space] | several | - | - | -
rxn08359_c0: Dimethyl sulfide transport via diffusion (extracellular to periplasm) | Methyl sulfide [cytosol] <=> Methyl sulfide [extracellular space] | several | - | - | -
rxn08428_c0: ethanol transport via diffusion (extracellular to periplasm) | Ethanol [cytosol] <=> Ethanol [extracellular space] | several | - | - | -
rxn08461_c0: formaldehyde transport via diffusion (extracellular to periplasm) | Formaldehyde [cytosol] <=> Formaldehyde [extracellular space] | several | - | - | -
rxn08635_c0: Glyceraldehyde transport via diffusion (extracellular to periplasm) | D-Glyceraldehyde [cytosol] <=> D-Glyceraldehyde [extracellular space] | several | - | - | -
rxn08685_c0: hydrogen peroxide transport via diffusion (external) | H2O2 [cytosol] <=> H2O2 [extracellular space] | several | - | - | -
rxn08689_c0: h2s transport (periplasm) | H+ [cytosol] + H2S [cytosol] <=> H+ [extracellular space] + H2S [extracellular space] | several | - | - | -
rxn08691_c0: hydrogen transport via diffusion (extracellular to periplasm) | H2 [cytosol] <=> H2 [extracellular space] | several | - | - | -
rxn08751_c0: Indole transport via diffusion (extracellular to periplasm) | indol [cytosol] <=> indol [extracellular space] | several | - | - | -
rxn08956_c0: molybdate transport via diffusion (extracellular to periplasm) | Molybdate [cytosol] <=> Molybdate [extracellular space] | several | - | - | -
rxn08966_c0: nitrious oxide transport via diffusion (extracellular to periplasm) | Nitrous oxide [cytosol] <=> Nitrous oxide [extracellular space] | several | - | - | -
rxn09008_c0: nitric oxide transport via diffusion (extracellular to periplasm) | NO [cytosol] <=> NO [extracellular space] | several | - | - | -
rxn09169_c0: propanal transport via diffusion (extracellular to periplasm) | Propanal [cytosol] <=> Propanal [extracellular space] | several | - | - | -
rxn09317_c0: Trimethylamine N-oxide transport via diffusion (extracellular to periplasm) | (CH3)3NO [cytosol] <=> (CH3)3NO [extracellular space] | several | - | - | -
rxn10470_c0: Methanethiol Transport | MTTL [extracellular space] <=> MTTL [cytosol] | several | - | - | -
rxn10471_c0: Methane Transport | Methane [extracellular space] <=> Methane [cytosol] | several | - | - | -
rxn10480_c0: CO transporter via diffusion | H+ [extracellular space] + CO [cytosol] <=> H+ [cytosol] + CO [extracellular space] | several | - | - | -
rxn10570_c0: Methanol diffusion | Methanol [extracellular space] <=> Methanol [cytosol] | several | - | - | -
rxn10577_c0: Nitrogen exchange, diffusion | N2 [extracellular space] <=> N2 [cytosol] | several | - | - | -
rxn31154_c0: Ex16 | hn [extracellular space] <=> hn [cytosol] | several | - | - | -
rxn39175_c0: TrnRxn_cpd03662 | n-Butanol [cytosol] <=> n-Butanol [extracellular space] | several | - | - | -
rxn90022_c0: Acetone diffusion | Acetone [cytosol] <=> Acetone [extracellular space] | several | - | - | -
rxn90023_c0 | 1,3-Propanediol [cytosol] <=> 1,3-Propanediol [extracellular space] | several | - | - | -
rxn90116_c0: Indole-3-Propionate transport | H+ [cytosol] + 3-(1H-indol-3-yl)propanoate [cytosol] <=> H+ [extracellular space] + 3-(1H-indol-3-yl)propanoate [extracellular space] | several | - | - | -
rxn09182_c0: 3-phenylpropionate transport via proton symport, reversible (periplasm) | H+ [extracellular space] + Phenylpropanoate [extracellular space] <=> H+ [cytosol] + Phenylpropanoate [cytosol] | several | - | - | -
rxn90117_c0: Phloretate-transport | H+ [cytosol] + Phloretate [cytosol] <=> H+ [extracellular space] + Phloretate [extracellular space] | several | - | - | -
rxn00100_c0: ATP:dephospho-CoA 3'-phosphotransferase | ATP + Dephospho-CoA => H+ + ADP + CoA | cytosol | 2.7.1.24 | - | -
rxn00299_c0: GTP 7,8-8,9-dihydrolase | H2O + GTP => 2 H+ + Formate + 7,8-Dihydroneopterin 3'-triphosphate | cytosol | 3.5.4.16 | - | -
rxn00621_c0: CTP:sn-glycerol-3-phosphate cytidylyltransferase | CTP + Glycerol-3-phosphate <=> PPi + CDPglycerol | cytosol | 2.7.7.39 | - | -
rxn10192_c0: CDP-glycerol:poly(glycerophosphate) glycerophosphotransferase | 45 CDPglycerol + N-Acetyl-beta-D-mannosaminyl-1,4-N-acetyl-D- glucosaminyldiphosphoundecaprenol <=> 45 H+ + 45 CMP + Prenol-45n teichoic acid | cytosol | 2.7.8.12 | - | -
rxn10191_c0: D-alanine-poly(phosphoribitol) ligase | 45 ATP + 45 D-Alanine + Prenol-45n teichoic acid => 45 PPi + 90 H+ + 45 AMP + Prenol-45n teichoic acid-alanine substituted | cytosol | 6.1.1.13 | - | -
rxn10193_c0: Poly(glycerol-phosphate) alpha-glucosyltransferase | 45 UDP-glucose + Prenol-45n teichoic acid <=> 45 UDP + Prenol-45n teichoic acid-glucose substituted | cytosol | 2.4.1.52 | - | -
rxn10291_c0: stearoyl-lipoteichoic acid synthesis (n=24), linked, unsubstituted | 24 CDPglycerol + Diglucosyl-1,2 distearoylglycerol <=> 24 H+ + 24 CMP + Stearoyllipoteichoic acid (n=24), linked, unsubstituted | cytosol | 2.7.8.12 | - | -
rxn10300_c0: stearoyl-lipoteichoic acid synthesis (n=24), linked, glucose substituted | 24 UDP-glucose + Stearoyllipoteichoic acid (n=24), linked, unsubstituted <=> 24 UDP + Stearoyllipoteichoic acid (n=24), linked, glucose substituted | cytosol | 2.4.1.52 | - | -
rxn10309_c0: stearoyl-lipoteichoic acid synthesis (n=24), linked, N-acetylglucosamine substituted | 24 UDP-N-acetylglucosamine + Stearoyllipoteichoic acid (n=24), linked, unsubstituted <=> 24 UDP + Stearoyllipoteichoic acid (n=24), linked, N-acetyl-D-glucosamine | cytosol | 2.7.8.- | - | -
rxn10318_c0: stearoyl-lipoteichoic acid synthesis (n=24), unlinked, D-alanine substituted | 24 ATP + 24 D-Alanine + Stearoyllipoteichoic acid (n=24), linked, unsubstituted => 24 PPi + 48 H+ + 24 AMP + Stearoyllipoteichoic acid (n=24), linked, D-alanine substituted | cytosol | - | - | -
rxn10292_c0: isoheptadecanoyl-lipoteichoic acid synthesis (n=24), linked, unsubstituted | 24 CDPglycerol + Diglucosyl-1,2 diisoheptadecanoylglycerol <=> 24 H+ + 24 CMP + Isoheptadecanoyllipoteichoic acid (n=24), linked, unsubstituted | cytosol | 2.7.8.12 | - | -
rxn10301_c0: isoheptadecanoyl-lipoteichoic acid synthesis (n=24), linked, glucose substituted | 24 UDP-glucose + Isoheptadecanoyllipoteichoic acid (n=24), linked, unsubstituted <=> 24 UDP + Isoheptadecanoyllipoteichoic acid (n=24), linked, glucose substituted | cytosol | 2.4.1.52 | - | -
rxn10310_c0: isoheptadecanoyl-lipoteichoic acid synthesis (n=24), linked, N-acetylglucosamine substituted | 24 UDP-N-acetylglucosamine + Isoheptadecanoyllipoteichoic acid (n=24), linked, unsubstituted <=> 24 UDP + Isoheptadecanoyllipoteichoic acid (n=24), linked, N-acetyl-D-glucosamine | cytosol | 2.7.8.- | - | -
rxn10319_c0: isoheptadecanoyl-lipoteichoic acid synthesis (n=24), unlinked, D-alanine substituted | 24 ATP + 24 D-Alanine + Isoheptadecanoyllipoteichoic acid (n=24), linked, unsubstituted => 24 PPi + 48 H+ + 24 AMP + Isoheptadecanoyllipoteichoic acid (n=24), linked, D-alanine substituted | cytosol | - | - | -
rxn10293_c0: anteisoheptadecanoyl-lipoteichoic acid synthesis (n=24), linked, unsubstituted | 24 CDPglycerol + Diglucosyl-1,2 dianteisoheptadecanoylglycerol <=> 24 H+ + 24 CMP + Anteisoheptadecanoyllipoteichoic acid (n=24), linked, unsubstituted | cytosol | 2.7.8.12 | - | -
rxn10302_c0: anteisoheptadecanoyl-lipoteichoic acid synthesis (n=24), linked, glucose substituted | 24 UDP-glucose + Anteisoheptadecanoyllipoteichoic acid (n=24), linked, unsubstituted <=> 24 UDP + Anteisoheptadecanoyllipoteichoic acid (n=24), linked, glucose substituted | cytosol | 2.4.1.52 | - | -
rxn10311_c0: anteisoheptadecanoyl-lipoteichoic acid synthesis (n=24), linked, N-acetylglucosamine substituted | 24 UDP-N-acetylglucosamine + Anteisoheptadecanoyllipoteichoic acid (n=24), linked, unsubstituted <=> 24 UDP + Anteisoheptadecanoyllipoteichoic acid (n=24), linked, N-acetyl-D-glucosamine | cytosol | 2.7.8.- | - | -
rxn10320_c0: anteisoheptadecanoyl-lipoteichoic acid synthesis (n=24), unlinked, D-alanine substituted | 24 ATP + 24 D-Alanine + Anteisoheptadecanoyllipoteichoic acid (n=24), linked, unsubstituted => 24 PPi + 48 H+ + 24 AMP + Anteisoheptadecanoyllipoteichoic acid (n=24), linked, D-alanine substituted | cytosol | - | - | -
rxn00832_c0: IMP 1,2-hydrolase (decyclizing) | H2O + IMP <=> FAICAR | cytosol | 2.1.2.3, 3.5.4.10 | - | -
rxn03137_c0: 10-Formyltetrahydrofolate:5'-phosphoribosyl-5-amino-4-imidazolecarboxamide formyltransferase | 10-Formyltetrahydrofolate + AICAR <=> Tetrahydrofolate + FAICAR | cytosol | 2.1.2.3 | - | -
rxn01792_c0: Pantothenate amidohydrolase | H2O + PAN <=> beta-Alanine + Pantoate | cytosol | 3.5.1.22 | - | -
rxn01790_c0: (R)-Pantoate:NADP+ 2-oxidoreductase | NADP + Pantoate <=> H+ + NADPH + 2-Dehydropantoate | cytosol | 1.1.1.169 | - | -
rxn02504_c0: 2-amino-4-hydroxy-6-(D-erythro-1,2,3-trihydroxypropyl)-7,8-dihydropteridine glycolaldehyde-lyase | Dihydroneopterin => Glycolaldehyde + 6-hydroxymethyl dihydropterin | cytosol | 4.1.2.25 | - | -
rxn00979_c0: glycolaldehyde:NAD+ oxidoreductase | H2O + NAD + Glycolaldehyde <=> 2 H+ + NADH + Glycolate | cytosol | 1.2.1.21 | - | -
rxn02774_c0: S-Adenosyl-L-methionine:uroporphyrin-III C-methyltransferase | NAD + Precorrin 2 => 2 H+ + NADH + Sirohydrochlorin | cytosol | 1.3.1.76 | - | -
rxn03843_c0: Farnesyl diphosphate:Isopentenyl diphosphate farnesyl cistransferase | Isopentenyldiphosphate + Farnesyldiphosphate => PPi + H+ + trans,trans,cis-Geranylgeranyl diphosphate | cytosol | 2.5.1.- | - | -
rxn05275_c0: b-ketoacyl synthetase (Iso-C17:0) | 17 H+ + 12 NADPH + 6 Malonyl-CoA + Isovaleryl-CoA => 5 H2O + 6 CO2 + 12 NADP + 7 CoA + fa11 | cytosol | - | - | -
rxn05276_c0: b-ketoacyl synthetase (Anteiso-C17:0) | 17 H+ + 12 NADPH + 6 Malonyl-CoA + 2-Methylbutyryl-CoA => 5 H2O + 6 CO2 + 12 NADP + 7 CoA + fa12 | cytosol | - | - | -
rxn05306_c0: PHEt6 | H+ [extracellular space] + L-Phenylalanine [extracellular space] <=> H+ [cytosol] + L-Phenylalanine [cytosol] | several | 2.A.3.1.- | - | -
rxn08040_c0: UDP-N-acetyl-D-glucosamine:undecaprenyl-phosphate N-acetyl-D-glucosamine phosphotransferase | UDP-N-acetylglucosamine + Undecaprenylphosphate <=> UMP + Undecaprenyl diphospho N-acetyl-glucosamine | cytosol | 2.7.8.33 | - | -
rxn10197_c0: TECA4S | H2O + 30 UDP-glucose + 30 UDP-N-acetyl-D-galactosamine <=> 30 H+ + 30 UDP + 30 UMP + tcam | cytosol | - | - | -
rxn03852_c0: UDP-N-acetyl-D-mannosamine:N-acetyl-beta-D-glucosaminyldiphosphoundecaprenol beta-1,4-N-acetylmannosaminyltransferase | UDP-N-acetyl-D-mannosamine + Undecaprenyl diphospho N-acetyl-glucosamine <=> UDP + N-Acetyl-beta-D-mannosaminyl-1,4-N-acetyl-D- glucosaminyldiphosphoundecaprenol | cytosol | 2.4.1.187 | - | -
rxn09427_c0: fatty-acyl-CoA synthase (n-C18:0CoA) | 3 H+ + 2 NADPH + Malonyl-CoA + Palmitoyl-CoA => H2O + CO2 + 2 NADP + CoA + strcoa | cytosol | - | - | -
rxn10204_c0: acyl-CoA:sn-glycerol-3-phosphate 1-O-acyltransferase | Glycerol-3-phosphate + strcoa => CoA + 1-octadecanoyl-sn-glycerol 3-phosphate | cytosol | 2.3.1.15 | - | -
rxn10213_c0: stearoyl-1-acylglycerol-3-phosphate O-acyltransferase | H+ + strcoa + 1-octadecanoyl-sn-glycerol 3-phosphate => CoA + 1,2-dioctadecanoyl-sn-glycerol 3-phosphate | cytosol | 2.3.1.51 | - | -
rxn08311_c0: CDP-diacylglycerol synthetase (n-C18:0) | CTP + 1,2-dioctadecanoyl-sn-glycerol 3-phosphate => PPi + H+ + CDP-1,2-dioctadecanoylglycerol | cytosol | 2.7.7.41 | - | -
rxn09113_c0: Phosphatidylglycerol synthase (n-C18:0) | Glycerol-3-phosphate + CDP-1,2-dioctadecanoylglycerol => CMP + Phosphatidylglycerophosphate dioctadecanoyl | cytosol | 2.7.8.5 | - | -
rxn09106_c0: phosphatidylglycerol phosphate phosphatase (n-C18:0) | H2O + Phosphatidylglycerophosphate dioctadecanoyl => Phosphate + H+ + Phosphatidylglycerol dioctadecanoyl | cytosol | 3.1.3.27 | - | -
rxn10336_c0: stearoyl-cardiolipin synthase | 2 Phosphatidylglycerol dioctadecanoyl <=> Glycerol + Stearoylcardiolipin (B. subtilis) | cytosol | - | - | -
rxn10337_c0: isoheptadecanoyl-cardiolipin synthase | 2 Diisoheptadecanoylphosphatidylglycerol <=> Glycerol + Isoheptadecanoylcardiolipin (B. subtilis) | cytosol | - | - | -
rxn10338_c0: anteisoheptadecanoyl-cardiolipin synthase | 2 Dianteisoheptadecanoylphosphatidylglycerol <=> Glycerol + Anteisoheptadecanoylcardiolipin (B. subtilis) | cytosol | - | - | -
rxn09067_c0: Phosphatidate phosphatase (n-C18:0) | H2O + 1,2-dioctadecanoyl-sn-glycerol 3-phosphate => Phosphate + H+ + 1,2-Diacyl-sn-glycerol dioctadecanoyl | cytosol | 3.1.3.4 | - | -
rxn10282_c0: stearoyl-UDP-glucosyltransferase (monoglucosyl) | UDP-glucose + 1,2-Diacyl-sn-glycerol dioctadecanoyl <=> UDP + Monoglucosyl-1,2 distearoylglycerol | cytosol | - | - | -
rxn10273_c0: stearoyl-UDP-glucosyltransferase (diglucosyl) | UDP-glucose + Monoglucosyl-1,2 distearoylglycerol <=> UDP + Diglucosyl-1,2 distearoylglycerol | cytosol | - | - | -
rxn10205_c0: isoheptadecanoyl-glycerol-3-phosphate O-acyltransferase | Glycerol-3-phosphate + fa11coa => CoA + 1-isoheptadecanoyl-sn-glycerol 3-phosphate | cytosol | 2.3.1.15 | - | -
rxn10214_c0: isoheptadecanoyl-1-acylglycerol-3-phosphate O-acyltransferase | fa11coa + 1-isoheptadecanoyl-sn-glycerol 3-phosphate => H+ + CoA + 1,2-diisoheptadecanoyl-sn-glycerol 3-phosphate | cytosol | 2.3.1.51 | - | -
rxn10220_c0: isoheptadecanoyl-phosphatidate cytidylyltransferase | CTP + 1,2-diisoheptadecanoyl-sn-glycerol 3-phosphate <=> PPi + H+ + CDP-1,2-diisoheptadecanoylglycerol | cytosol | 2.7.7.41 | - | -
rxn10259_c0: isoheptadecanoyl-CDPdiacylglycerol:sn-glycerol-3-phosphate 3-phosphatidyltransferase | Glycerol-3-phosphate + CDP-1,2-diisoheptadecanoylglycerol <=> CMP + Diisoheptadecanoylphosphatidylglycerophosphate | cytosol | 2.7.8.5 | - | -
rxn10265_c0: isoheptadecanoyl-Phosphatidylglycerophosphate phosphohydrolase | H2O + Diisoheptadecanoylphosphatidylglycerophosphate => Phosphate + H+ + Diisoheptadecanoylphosphatidylglycerol | cytosol | 3.1.3.27 | - | -
rxn10238_c0: isoheptadecanoyl-phosphatidic acid phosphatase | H2O + 1,2-diisoheptadecanoyl-sn-glycerol 3-phosphate => Phosphate + H+ + 1,2-Diisoheptadecanoyl-sn-glycerol | cytosol | 3.1.3.4 | - | -
rxn10283_c0: isoheptadecanoyl-UDP-glucosyltransferase (monoglucosyl) | UDP-glucose + 1,2-Diisoheptadecanoyl-sn-glycerol <=> UDP + Monoglucosyl-1,2 diisoheptadecanoylglycerol | cytosol | - | - | -
rxn10274_c0: isoheptadecanoyl-UDP-glucosyltransferase (diglucosyl) | UDP-glucose + Monoglucosyl-1,2 diisoheptadecanoylglycerol <=> UDP + Diglucosyl-1,2 diisoheptadecanoylglycerol | cytosol | - | - | -
rxn10206_c0: anteisoheptadecanoyl-glycerol-3-phosphate O-acyltransferase | Glycerol-3-phosphate + fa12coa => CoA + 1-anteisoheptadecanoyl-sn-glycerol 3-phosphate | cytosol | 2.3.1.15 | - | -
rxn10215_c0: anteisoheptadecanoyl-1-acylglycerol-3-phosphate O-acyltransferase | fa12coa + 1-anteisoheptadecanoyl-sn-glycerol 3-phosphate => H+ + CoA + 1,2-dianteisoheptadecanoyl-sn-glycerol 3-phosphate | cytosol | 2.3.1.51 | - | -
rxn10221_c0: anteisoheptadecanoyl-phosphatidate cytidylyltransferase | CTP + 1,2-dianteisoheptadecanoyl-sn-glycerol 3-phosphate <=> PPi + H+ + CDP-1,2-dianteisoheptadecanoylglycerol | cytosol | 2.7.7.41 | - | -
rxn10260_c0: anteisoheptadecanoyl-CDPdiacylglycerol:sn-glycerol-3-phosphate 3-phosphatidyltransferase | Glycerol-3-phosphate + CDP-1,2-dianteisoheptadecanoylglycerol <=> CMP + Dianteisoheptadecanoylphosphatidylglycerophosphate | cytosol | 2.7.8.5 | - | -
rxn10266_c0: anteisoheptadecanoyl-Phosphatidylglycerophosphate phosphohydrolase | H2O + Dianteisoheptadecanoylphosphatidylglycerophosphate => Phosphate + H+ + Dianteisoheptadecanoylphosphatidylglycerol | cytosol | 3.1.3.27 | - | -
rxn10239_c0: anteisoheptadecanoyl-phosphatidic acid phosphatase | H2O + 1,2-dianteisoheptadecanoyl-sn-glycerol 3-phosphate => Phosphate + H+ + 1,2-Dianteisoheptadecanoyl-sn-glycerol | cytosol | 3.1.3.4 | - | -
rxn10284_c0: anteisoheptadecanoyl-UDP-glucosyltransferase (monoglucosyl) | UDP-glucose + 1,2-Dianteisoheptadecanoyl-sn-glycerol <=> UDP + Monoglucosyl-1,2 dianteisoheptadecanoylglycerol | cytosol | - | - | -
rxn10275_c0: anteisoheptadecanoyl-UDP-glucosyltransferase (diglucosyl) | UDP-glucose + Monoglucosyl-1,2 dianteisoheptadecanoylglycerol <=> UDP + Diglucosyl-1,2 dianteisoheptadecanoylglycerol | cytosol | - | - | -
rxn10484_c0: diaminopimelate dehydrogenase | 2 H+ + NH3 + NADPH + tetrahydrodipicolinate <=> NADP + meso-2,6-Diaminopimelate | cytosol | - | - | -
rxn12539_c0: Glutathione transport via proton symport | H+ [extracellular space] + GSH [extracellular space] <=> H+ [cytosol] + GSH [cytosol] | several | - | - | -
rxn15108_c0: ATP:D-ribose-5-phosphate diphosphotransferase | ATP + alpha-D-Ribose 5-phosphate => H+ + AMP + PRPP | cytosol | 2.7.6.1 | - | -
rxn90071_c0: methylene tetrahydrofolate reductase (bifurcating) | 2 NAD + 5-Methyltetrahydrofolate + 2 Reducedferredoxin <=> 2 NADH + 5-10-Methylenetetrahydrofolate + 2 Oxidizedferredoxin | cytosol | - | - | -
rxn01633_c0: 2-Dehydro-3-deoxy-L-arabinonate hydro-lyase | 2-Dehydro-3-deoxy-L-pentonate => H2O + 2,5-Dioxopentanoate | cytosol | 4.2.1.43 | - | -
rxn05148_c0: Heme transport via ABC system | H2O [cytosol] + ATP [cytosol] + Heme [extracellular space] => Phosphate [cytosol] + H+ [cytosol] + ADP [cytosol] + Heme [cytosol] | several | - | NOEMGP_05380 or NOEMGP_13625 | -
rxn09115_c0: heme-transporting ATPase | H2O [cytosol] + ATP [cytosol] + Heme [cytosol] => Phosphate [cytosol] + H+ [cytosol] + ADP [cytosol] + Heme [extracellular space] | several | 3.6.3.41 | NOEMGP_05380 or NOEMGP_13625 | -
rxn05150_c0: zinc transport via ABC system | H2O [cytosol] + ATP [cytosol] + Zn2+ [extracellular space] => Phosphate [cytosol] + H+ [cytosol] + ADP [cytosol] + Zn2+ [cytosol] | several | 3.A.1.15.-, 7.2.2.s | NOEMGP_01235 or NOEMGP_09320 or NOEMGP_12710 or NOEMGP_14025 or NOEMGP_16795 or NOEMGP_18965 | -
rxn09388_c0: Zn2+-exporting ATPase | H2O [cytosol] + ATP [cytosol] + Zn2+ [cytosol] => Phosphate [cytosol] + H+ [cytosol] + ADP [cytosol] + Zn2+ [extracellular space] | several | 3.6.3.5, 7.2.2.j | NOEMGP_01235 or NOEMGP_09320 or NOEMGP_12710 or NOEMGP_14025 or NOEMGP_16795 or NOEMGP_18965 | -
rxn09389_c0: zinc (Zn+2) transport out via proton antiport (periplasm) | Zn2+ [cytosol] + 2 H+ [extracellular space] <=> 2 H+ [cytosol] + Zn2+ [extracellular space] | several | - | NOEMGP_06445 or NOEMGP_17035 or NOEMGP_21135 | -
rxn05151_c0: ATP phosphohydrolase (polar-amino-acid-importing) | H2O [cytosol] + ATP [cytosol] + L-Lysine [extracellular space] => Phosphate [cytosol] + H+ [cytosol] + ADP [cytosol] + L-Lysine [cytosol] | several | 3.6.3.21 | NOEMGP_09360 or NOEMGP_09370 or NOEMGP_11760 or NOEMGP_17965 | -
rxn05305_c0: L-lysine transport out via proton antiport reversible | L-Lysine [cytosol] + H+ [extracellular space] => H+ [cytosol] + L-Lysine [extracellular space] | several | - | NOEMGP_12825 or NOEMGP_14620 | -
rxn08854_c0: Lysine transporter | L-Lysine [extracellular space] + H+ [extracellular space] <=> H+ [cytosol] + L-Lysine [cytosol] | several | - | NOEMGP_12825 or NOEMGP_14620 | -
rxn05154_c0: ATP phosphohydrolase (polar-amino-acid-importing) | H2O [cytosol] + ATP [cytosol] + L-Arginine [extracellular space] => Phosphate [cytosol] + H+ [cytosol] + ADP [cytosol] + L-Arginine [cytosol] | several | 3.6.3.21, 3.A.1.3.- | NOEMGP_09360 or NOEMGP_09370 or NOEMGP_11760 | -
rxn05303_c0: Arginine symporter | L-Arginine [extracellular space] + H+ [extracellular space] <=> H+ [cytosol] + L-Arginine [cytosol] | several | - | NOEMGP_01045 or NOEMGP_02910 or NOEMGP_14620 or NOEMGP_16330 or NOEMGP_17385 | -
rxn08154_c0: L-arginine transport out via proton antiport (cytoplasm to periplasm) | L-Arginine [cytosol] + H+ [extracellular space] => H+ [cytosol] + L-Arginine [extracellular space] | several | - | NOEMGP_01045 or NOEMGP_02910 or NOEMGP_14620 or NOEMGP_16330 or NOEMGP_17385 | -
rxn05155_c0: ATP phosphohydrolase (polar-amino-acid-importing) | H2O [cytosol] + ATP [cytosol] + L-Glutamine [extracellular space] => Phosphate [cytosol] + H+ [cytosol] + ADP [cytosol] + L-Glutamine [cytosol] | several | 3.6.3.21, 7.4.2.1 | NOEMGP_09360 or NOEMGP_11760 or NOEMGP_17965 | -
rxn05216_c0: Na+ Glutamine symporter | L-Glutamine [extracellular space] + Na+ [extracellular space] <=> L-Glutamine [cytosol] + Na+ [cytosol] | several | - | NOEMGP_20145 or NOEMGP_22300 | -
rxn09678_c0: L-glutamine reversible transport via proton symport | L-Glutamine [extracellular space] + H+ [extracellular space] <=> H+ [cytosol] + L-Glutamine [cytosol] | several | - | NOEMGP_20145 or NOEMGP_22300 | -
rxn13301_c0: L-glutamine transport in via proton antiport (vacuolar) | L-Glutamine [cytosol] + H+ [extracellular space] => H+ [cytosol] + L-Glutamine [extracellular space] | several | - | NOEMGP_20145 or NOEMGP_22300 | -
rxn05144_c0: Pyridoxal 5-phosphate synthase | L-Glutamine + Glyceraldehyde3-phosphate + D-Ribulose5-phosphate => 3 H2O + Phosphate + H+ + L-Glutamate + Pyridoxal phosphate | cytosol | 4.3.3.6 | - | -
rxn05156_c0: ornithine transport via ABC system | H2O [cytosol] + ATP [cytosol] + Ornithine [extracellular space] => Phosphate [cytosol] + H+ [cytosol] + ADP [cytosol] + Ornithine [cytosol] | several | 3.6.3.21 | NOEMGP_09360 or NOEMGP_11760 | -
rxn05628_c0: Arginine permease | Ornithine [extracellular space] + H+ [extracellular space] <=> H+ [cytosol] + Ornithine [cytosol] | several | - | NOEMGP_01045 or NOEMGP_02910 or NOEMGP_14620 or NOEMGP_16330 | -
rxn09731_c0: ornithine mitochondrial transport via proton antiport | Ornithine [cytosol] + H+ [extracellular space] => H+ [cytosol] + Ornithine [extracellular space] | several | - | NOEMGP_01045 or NOEMGP_02910 or NOEMGP_14620 or NOEMGP_16330 | -
rxn05160_c0: monosaccharide-transporting ATPase | H2O [cytosol] + ATP [cytosol] + D-Ribose [extracellular space] => Phosphate [cytosol] + H+ [cytosol] + ADP [cytosol] + D-Ribose [cytosol] | several | 3.6.3.17 | NOEMGP_07875 or NOEMGP_09290 or NOEMGP_17280 | -
rxn05644_c0: D-ribose transport out via ABC system | H2O [cytosol] + ATP [cytosol] + D-Ribose [cytosol] => Phosphate [cytosol] + H+ [cytosol] + ADP [cytosol] + D-Ribose [extracellular space] | several | 3.A.1.2.- | NOEMGP_07875 or NOEMGP_09290 or NOEMGP_17280 | -
rxn05164_c0: ATP phosphohydrolase (polar-amino-acid-importing) | H2O [cytosol] + ATP [cytosol] + L-Histidine [extracellular space] => Phosphate [cytosol] + H+ [cytosol] + ADP [cytosol] + L-Histidine [cytosol] | several | 3.6.3.21 | NOEMGP_02210 or NOEMGP_02900 or NOEMGP_04320 or NOEMGP_09360 or NOEMGP_09370 or NOEMGP_11760 | -
rxn05299_c0: HISt2 | L-Histidine [extracellular space] + H+ [extracellular space] <=> H+ [cytosol] + L-Histidine [cytosol] | several | - | NOEMGP_14620 or NOEMGP_16820 | -
rxn13314_c0: L-histidine transport in via proton antiport (vacuolar) | L-Histidine [cytosol] + H+ [extracellular space] => H+ [cytosol] + L-Histidine [extracellular space] | several | - | NOEMGP_14620 or NOEMGP_16820 | -
rxn05166_c0: Cobalt-ABC transport | H2O [cytosol] + ATP [cytosol] + Co2+ [extracellular space] => Phosphate [cytosol] + H+ [cytosol] + ADP [cytosol] + Co2+ [cytosol] | several | - | NOEMGP_04940 or NOEMGP_14025 or NOEMGP_16340 or NOEMGP_16795 | -
rxn08239_c0: Cobalt (Co+2) ABC transporter (periplasm) | H2O [cytosol] + ATP [cytosol] + Co2+ [cytosol] => Phosphate [cytosol] + H+ [cytosol] + ADP [cytosol] + Co2+ [extracellular space] | several | - | NOEMGP_04940 or NOEMGP_14025 or NOEMGP_16340 or NOEMGP_16795 | -
rxn08240_c0: cobalt (Co+2) transport out via proton antiport (periplasm) | Co2+ [cytosol] + 2 H+ [extracellular space] <=> 2 H+ [cytosol] + Co2+ [extracellular space] | several | - | NOEMGP_06445 or NOEMGP_17035 or NOEMGP_21135 | -
rxn05169_c0: ATP phosphohydrolase (polar-amino-acid-importing) | H2O [cytosol] + ATP [cytosol] + L-Threonine [extracellular space] => Phosphate [cytosol] + H+ [cytosol] + ADP [cytosol] + L-Threonine [cytosol] | several | 3.6.3.21 | NOEMGP_02210 or NOEMGP_09360 | -
rxn05300_c0: THRt2 | L-Threonine [extracellular space] + H+ [extracellular space] <=> H+ [cytosol] + L-Threonine [cytosol] | several | - | NOEMGP_22300 | -
rxn09304_c0: L-threonine efflux transport via proton antiport (periplasm) | L-Threonine [cytosol] + H+ [extracellular space] => H+ [cytosol] + L-Threonine [extracellular space] | several | - | NOEMGP_22300 | -
rxn09306_c0: L-threonine  via sodium symport (periplasm) | L-Threonine [extracellular space] + Na+ [extracellular space] <=> L-Threonine [cytosol] + Na+ [cytosol] | several | - | NOEMGP_22300 | -
rxn12456_c0: transport of l-threonine [cytosol-extraorganism](secondary antiport) | L-Threonine [cytosol] + H+ [extracellular space] <=> H+ [cytosol] + L-Threonine [periplasm] | several | - | NOEMGP_22300 | -
rxn00541_c0: L-threonine acetaldehyde-lyase (glycine-forming) | L-Threonine => Glycine + Acetaldehyde | cytosol | 4.1.2.48, 4.1.2.5 | - | -
rxn08032_c0: acetaldehyde transport via diffusion (extracellular to periplasm) | Acetaldehyde [cytosol] <=> Acetaldehyde [extracellular space] | several | - | - | -
rxn05174_c0: nickel transport via ABC system | H2O [cytosol] + ATP [cytosol] + Ni2+ [extracellular space] => Phosphate [cytosol] + H+ [cytosol] + ADP [cytosol] + Ni2+ [cytosol] | several | 3.6.3.24, 7.2.2.i | NOEMGP_04940 or NOEMGP_05215 or NOEMGP_05220 or NOEMGP_06055 or NOEMGP_06075 or NOEMGP_06080 or NOEMGP_13625 or NOEMGP_14025 or NOEMGP_16795 | -
rxn08989_c0: Nickle (Ni+2) ABC transporter (periplasm) | H2O [cytosol] + ATP [cytosol] + Ni2+ [cytosol] => Phosphate [cytosol] + H+ [cytosol] + ADP [cytosol] + Ni2+ [extracellular space] | several | - | NOEMGP_04940 or NOEMGP_05215 or NOEMGP_05220 or NOEMGP_06055 or NOEMGP_06075 or NOEMGP_06080 or NOEMGP_13625 or NOEMGP_14025 or NOEMGP_16795 | -
rxn08990_c0: nickle (Ni+2) transport out via proton antiport (periplasm) | Ni2+ [cytosol] + 2 H+ [extracellular space] <=> 2 H+ [cytosol] + Ni2+ [extracellular space] | several | - | NOEMGP_04340 or NOEMGP_06445 or NOEMGP_21135 | -
rxn05175_c0: spermidine transport via ABC system | H2O [cytosol] + ATP [cytosol] + Spermidine [extracellular space] => Phosphate [cytosol] + H+ [cytosol] + ADP [cytosol] + Spermidine [cytosol] | several | 3.6.3.31 | NOEMGP_11965 | -
rxn05652_c0: spermidine transport in via proton antiport | Spermidine [cytosol] + H+ [extracellular space] => H+ [cytosol] + Spermidine [extracellular space] | several | - | NOEMGP_21230 | -
rxn09660_c0: Transport of spermidine, extracellular | Spermidine [extracellular space] + H+ [extracellular space] => H+ [cytosol] + Spermidine [cytosol] | several | - | NOEMGP_21230 | -
rxn05179_c0: nonpolar-amino-acid-transporting ATPase | H2O [cytosol] + ATP [cytosol] + L-Isoleucine [extracellular space] => Phosphate [cytosol] + H+ [cytosol] + ADP [cytosol] + L-Isoleucine [cytosol] | several | 3.6.3.22 | NOEMGP_02210 | -
rxn05241_c0: L-isoleucine transport in via sodium symport | L-Isoleucine [extracellular space] + Na+ [extracellular space] <=> L-Isoleucine [cytosol] + Na+ [cytosol] | several | - | NOEMGP_07985 | -
rxn05244_c0: Branched chain amino acid:H+ symporter (Isoleucine) | L-Isoleucine [extracellular space] + H+ [extracellular space] <=> H+ [cytosol] + L-Isoleucine [cytosol] | several | - | NOEMGP_07985 | -
rxn13321_c0: L-isoleucine transport in via proton antiport (vacuolar) | L-Isoleucine [cytosol] + H+ [extracellular space] => H+ [cytosol] + L-Isoleucine [extracellular space] | several | - | NOEMGP_07985 | -
rxn05219_c0: nonpolar-amino-acid-transporting ATPase | H2O [cytosol] + ATP [cytosol] + L-Methionine [extracellular space] => Phosphate [cytosol] + H+ [cytosol] + ADP [cytosol] + L-Methionine [cytosol] | several | 3.6.3.22 | NOEMGP_02210 or NOEMGP_02900 | -
rxn05615_c0: L-methionine transport out via proton antiport | L-Methionine [cytosol] + H+ [extracellular space] => H+ [cytosol] + L-Methionine [extracellular space] | several | - | NOEMGP_06030 | -
rxn09672_c0: L-methionine reversible transport via proton symport | H+ [extracellular space] + L-Methionine [extracellular space] <=> H+ [cytosol] + L-Methionine [cytosol] | several | - | NOEMGP_06030 | -
rxn05237_c0: ATP phosphohydrolase (polar-amino-acid-importing) | H2O [cytosol] + ATP [cytosol] + L-Cysteine [extracellular space] => Phosphate [cytosol] + H+ [cytosol] + ADP [cytosol] + L-Cysteine [cytosol] | several | 3.6.3.21 | NOEMGP_17965 or NOEMGP_18675 or NOEMGP_21585 | -
rxn08280_c0: L-cysteine export via ABC system (cytoplasm to periplasm) | H2O [cytosol] + ATP [cytosol] + L-Cysteine [cytosol] => Phosphate [cytosol] + H+ [cytosol] + ADP [cytosol] + L-Cysteine [extracellular space] | several | - | NOEMGP_17965 or NOEMGP_18675 or NOEMGP_21585 | -
rxn09690_c0: L-cysteine reversible transport via proton symport | H+ [extracellular space] + L-Cysteine [extracellular space] <=> H+ [cytosol] + L-Cysteine [cytosol] | several | - | NOEMGP_21135 or NOEMGP_22300 | -
rxn12512_c0: (R)-4'-Phosphopantothenate:L-cysteine ligase | ATP + L-Cysteine + 4-phosphopantothenate => PPi + 2 H+ + AMP + (R)-4'-Phosphopantothenoyl-L-cysteine | cytosol | 6.3.2.5, 6.3.2.51 | - | -
rxn02341_c0: N-[(R)-4'-Phosphopantothenoyl]-L-cysteine carboxy-lyase | H+ + (R)-4'-Phosphopantothenoyl-L-cysteine => CO2 + Phosphopantetheine | cytosol | 4.1.1.36 | - | -
rxn05508_c0: L-asparagine transport in via proton symport | H+ [extracellular space] + L-Asparagine [extracellular space] <=> H+ [cytosol] + L-Asparagine [cytosol] | several | - | NOEMGP_20145 | -
rxn13229_c0: L-asparagine transport in via proton antiport (vacuolar) | L-Asparagine [cytosol] + H+ [extracellular space] => H+ [cytosol] + L-Asparagine [extracellular space] | several | - | NOEMGP_20145 | -
rxn08160_c0: L-asparagine transport via ABC system (periplasm) | H2O [cytosol] + ATP [cytosol] + L-Asparagine [extracellular space] => Phosphate [cytosol] + H+ [cytosol] + ADP [cytosol] + L-Asparagine [cytosol] | several | 3.6.3.21 | NOEMGP_09360 or NOEMGP_11760 | -
rxn05513_c0: calcium efflux  via ABC system | H2O [cytosol] + ATP [cytosol] + Ca2+ [cytosol] => Phosphate [cytosol] + H+ [cytosol] + ADP [cytosol] + Ca2+ [extracellular space] | several | 3.6.3.-, 3.6.3.8, 7.2.2.h | NOEMGP_06055 or NOEMGP_09715 or NOEMGP_14025 or NOEMGP_20775 | -
rxn05514_c0: calcium transport in/out via proton antiporter | 2 H+ [extracellular space] + Ca2+ [cytosol] <=> 2 H+ [cytosol] + Ca2+ [extracellular space] | several | 2.A.19.-.- | NOEMGP_06445 | -
rxn10447_c0: calcium transport via ABC system | H2O [cytosol] + ATP [cytosol] + Ca2+ [extracellular space] => Phosphate [cytosol] + H+ [cytosol] + ADP [cytosol] + Ca2+ [cytosol] | several | 3.6.3.- | NOEMGP_06055 or NOEMGP_09715 or NOEMGP_14025 or NOEMGP_20775 | -
rxn08188_c0: calcium / sodium antiporter (1:1) | 3 Na+ [extracellular space] + Ca2+ [cytosol] => 3 Na+ [cytosol] + Ca2+ [extracellular space] | several | - | NOEMGP_06445 | -
rxn05516_c0: Cadmium-translocating P-type ATPase | H2O [cytosol] + ATP [cytosol] + Cd2+ [cytosol] => Phosphate [cytosol] + H+ [cytosol] + ADP [cytosol] + Cd2+ [extracellular space] | several | 3.6.3.3, 3.6.3.46, 3.A.3.-.- | NOEMGP_01235 or NOEMGP_06055 or NOEMGP_14025 or NOEMGP_16795 | -
rxn08196_c0: cadmium (Cd+2) transport out via proton antiport (periplasm) | H+ [extracellular space] + Cd2+ [cytosol] <=> H+ [cytosol] + Cd2+ [extracellular space] | several | - | NOEMGP_17035 or NOEMGP_21135 | -
rxn10453_c0: cadmium transport in via ABC system | H2O [cytosol] + ATP [cytosol] + Cd2+ [extracellular space] => Phosphate [cytosol] + H+ [cytosol] + ADP [cytosol] + Cd2+ [cytosol] | several | - | NOEMGP_01235 or NOEMGP_06055 or NOEMGP_14025 or NOEMGP_16795 | -
rxn05528_c0: Copper-transporting ATPase | H2O [cytosol] + ATP [cytosol] + Cu2+ [cytosol] => Phosphate [cytosol] + H+ [cytosol] + ADP [cytosol] + Cu2+ [extracellular space] | several | 3.6.3.-, 3.6.3.4, 3.A.3.-.- | NOEMGP_01235 or NOEMGP_14025 or NOEMGP_16795 | -
rxn08275_c0: copper transport out via proton antiport | H+ [extracellular space] + Cu2+ [cytosol] <=> H+ [cytosol] + Cu2+ [extracellular space] | several | - | NOEMGP_04340 or NOEMGP_17035 or NOEMGP_21135 | -
rxn10481_c0: Copper transport via ABC system | H2O [cytosol] + ATP [cytosol] + Cu2+ [extracellular space] => Phosphate [cytosol] + H+ [cytosol] + ADP [cytosol] + Cu2+ [cytosol] | several | - | NOEMGP_01235 or NOEMGP_14025 or NOEMGP_16795 | -
rxn05625_c0: nitrite transport in via proton symport, reversible | H+ [extracellular space] + Nitrite [extracellular space] <=> H+ [cytosol] + Nitrite [cytosol] | several | - | NOEMGP_00240 | -
rxn05626_c0: nitrite transport out via proton antiport | Nitrite [cytosol] + H+ [extracellular space] => H+ [cytosol] + Nitrite [extracellular space] | several | - | NOEMGP_00240 | -
rxn05654_c0: Transport of succinate, extracellular | 2 H+ [extracellular space] + Succinate [extracellular space] <=> 2 H+ [cytosol] + Succinate [cytosol] | several | 2.A.56.-.- | NOEMGP_14620 or NOEMGP_15230 or NOEMGP_22300 | -
rxn09270_c0: succinate transport out via proton antiport (periplasm) | Succinate [cytosol] + H+ [extracellular space] => H+ [cytosol] + Succinate [extracellular space] | several | - | NOEMGP_14620 or NOEMGP_15230 or NOEMGP_22300 | -